A KEGG organism pathway
Organism: Paenibacillus sp. FSL R5-0912 (Prokaryotes > Bacteria > Bacilli > Paenibacillus)
Genes are placed on KEGG's reference pathway by orthology. The organism may not use every step.

Reaction sequence 1:
Step 1: L-Aspartate => 4-Phospho-L-aspartate. ATP + L-Aspartate <=> ADP + 4-Phospho-L-aspartate (R00480, EC 2.7.2.4). Catalysed by aspartate kinase: R50912_19720, R50912_22845.
Step 2: 4-Phospho-L-aspartate => L-Aspartate 4-semialdehyde. L-Aspartate 4-semialdehyde + Orthophosphate + NADP+ <=> 4-Phospho-L-aspartate + NADPH + H+ (R02291, EC 1.2.1.11). Catalysed by aspartate-semialdehyde dehydrogenase: R50912_15325.
Step 3: L-Aspartate 4-semialdehyde => (2S,4S)-4-Hydroxy-2,3,4,5-tetrahydrodipicolinate. L-Aspartate 4-semialdehyde + Pyruvate <=> (2S,4S)-4-Hydroxy-2,3,4,5-tetrahydrodipicolinate + H2O (R10147, EC 4.3.3.7). Catalysed by 4-hydroxy-tetrahydrodipicolinate synthase: R50912_19585, R50912_19715, R50912_28990.
Step 4: (2S,4S)-4-Hydroxy-2,3,4,5-tetrahydrodipicolinate => 2,3,4,5-Tetrahydrodipicolinate. 2,3,4,5-Tetrahydrodipicolinate + NAD+ + H2O <=> (2S,4S)-4-Hydroxy-2,3,4,5-tetrahydrodipicolinate + NADH + H+ (R04198, EC 1.17.1.8). Catalysed by 4-hydroxy-tetrahydrodipicolinate reductase: R50912_21765. Alternatively: 2,3,4,5-Tetrahydrodipicolinate + NADP+ + H2O <=> (2S,4S)-4-Hydroxy-2,3,4,5-tetrahydrodipicolinate + NADPH + H+ (R04199, EC 1.17.1.8). Catalysed by 4-hydroxy-tetrahydrodipicolinate reductase: R50912_21765.
Step 5: 2,3,4,5-Tetrahydrodipicolinate <=> LL-2,6-Diaminoheptanedioate. LL-2,6-Diaminoheptanedioate + 2-Oxoglutarate <=> 2,3,4,5-Tetrahydrodipicolinate + L-Glutamate + H2O (R07613, EC 2.6.1.83). Catalysed by LL-diaminopimelate aminotransferase: R50912_18550, R50912_25225.
Step 6: LL-2,6-Diaminoheptanedioate <=> meso-2,6-Diaminoheptanedioate (R02735, EC 5.1.1.7). Catalysed by diaminopimelate epimerase: R50912_14825.
Step 7: meso-2,6-Diaminoheptanedioate => L-Lysine. meso-2,6-Diaminoheptanedioate <=> L-Lysine + CO2 (R00451, EC 4.1.1.20). Catalysed by diaminopimelate decarboxylase: R50912_22245.

Reaction sequence 2 (genes listed for only part of it):
Step 1: L-Aspartate => 4-Phospho-L-aspartate. Reaction R00480 (R50912_19720, R50912_22845), as in step 1 of reaction sequence 1.
Step 2: 4-Phospho-L-aspartate => L-Aspartate 4-semialdehyde. Reaction R02291 (R50912_15325), as in step 2 of reaction sequence 1.
Step 3: L-Aspartate 4-semialdehyde => (2S,4S)-4-Hydroxy-2,3,4,5-tetrahydrodipicolinate. Reaction R10147 (R50912_19585, R50912_19715, R50912_28990), as in step 3 of reaction sequence 1.
Step 4: (2S,4S)-4-Hydroxy-2,3,4,5-tetrahydrodipicolinate => 2,3,4,5-Tetrahydrodipicolinate. Reaction R04198 (R50912_21765), as in step 4 of reaction sequence 1. Alternatively: Reaction R04199 (R50912_21765), as in step 4 of reaction sequence 1.
Step 5: 2,3,4,5-Tetrahydrodipicolinate => N-Succinyl-2-L-amino-6-oxoheptanedioate. Reaction R04365. No gene is listed for this step.
Step 6: N-Succinyl-2-L-amino-6-oxoheptanedioate <=> N-Succinyl-LL-2,6-diaminoheptanedioate. N-Succinyl-LL-2,6-diaminoheptanedioate + 2-Oxoglutarate <=> N-Succinyl-2-L-amino-6-oxoheptanedioate + L-Glutamate (R04475, EC 2.6.1.17). Catalysed by acetylornithine/N-succinyldiaminopimelate aminotransferase: R50912_31455.
Step 7: N-Succinyl-LL-2,6-diaminoheptanedioate => LL-2,6-Diaminoheptanedioate. N-Succinyl-LL-2,6-diaminoheptanedioate + H2O <=> Succinate + LL-2,6-Diaminoheptanedioate (R02734, EC 3.5.1.18). Catalysed by succinyl-diaminopimelate desuccinylase: R50912_11940, R50912_22485.
Step 8: LL-2,6-Diaminoheptanedioate <=> meso-2,6-Diaminoheptanedioate. Reaction R02735 (R50912_14825), as in step 6 of reaction sequence 1.
Step 9: meso-2,6-Diaminoheptanedioate => L-Lysine. Reaction R00451 (R50912_22245), as in step 7 of reaction sequence 1.

Further reactions:
2-Oxoadipate <=> L-2-Aminoadipate. L-2-Aminoadipate + 2-Oxoglutarate <=> 2-Oxoadipate + L-Glutamate (R01939, EC 2.6.1.39). Catalysed by 2-aminoadipate transaminase: R50912_09845, R50912_25650.
L-2-Amino-6-oxoheptanedioate <=> meso-2,6-Diaminoheptanedioate. meso-2,6-Diaminoheptanedioate + NADP+ + H2O <=> L-2-Amino-6-oxoheptanedioate + Ammonia + NADPH + H+ (R02755, EC 1.4.1.16). Catalysed by diaminopimelate dehydrogenase: R50912_15705.
meso-2,6-Diaminoheptanedioate => UDP-N-acetylmuramoyl-L-alanyl-gamma-D-glutamyl-meso-2,6-diaminopimelate. ATP + UDP-N-acetylmuramoyl-L-alanyl-D-glutamate + meso-2,6-Diaminoheptanedioate <=> ADP + Orthophosphate + UDP-N-acetylmuramoyl-L-alanyl-gamma-D-glutamyl-meso-2,6-diaminopimelate (R02788, EC 6.3.2.13). Catalysed by UDP-N-acetylmuramoyl-L-alanyl-D-glutamate--2,6-diaminopimelate ligase: R50912_25465.
UDP-N-acetylmuramoyl-L-alanyl-gamma-D-glutamyl-meso-2,6-diaminopimelate => UDP-N-acetylmuramoyl-L-alanyl-D-glutamyl-6-carboxy-L-lysyl-D-alanyl-D-alanine. ATP + UDP-N-acetylmuramoyl-L-alanyl-gamma-D-glutamyl-meso-2,6-diaminopimelate + D-Alanyl-D-alanine <=> ADP + Orthophosphate + UDP-N-acetylmuramoyl-L-alanyl-D-glutamyl-6-carboxy-L-lysyl-D-alanyl-D-alanine (R04617, EC 6.3.2.10). Catalysed by UDP-N-acetylmuramoyl-tripeptide--D-alanyl-D-alanine ligase: R50912_25460.
L-Homoserine <=> L-Aspartate 4-semialdehyde. L-Homoserine + NAD+ <=> L-Aspartate 4-semialdehyde + NADH + H+ (R01773, EC 1.1.1.3). Catalysed by homoserine dehydrogenase: R50912_26865.
L-Homoserine <=> L-Aspartate 4-semialdehyde. L-Homoserine + NADP+ <=> L-Aspartate 4-semialdehyde + NADPH + H+ (R01775, EC 1.1.1.3). Catalysed by homoserine dehydrogenase: R50912_26865.

The pathway described above: Lysine biosynthesis - Paenibacillus sp. FSL R5-0912
KEGG pathway paeq00300
Class: Metabolism > Amino acid metabolism

Modules complete in this genome:
Lysine biosynthesis, DAP dehydrogenase pathway, aspartate => lysine (M00526)
Lysine biosynthesis, DAP aminotransferase pathway, aspartate => lysine (M00527)
